Organism: Rattus norvegicus
Category: Metabolite Pathway / Metabolic

## Reactions and transport
1. NADH + Dihydroxyacetone phosphate + Hydrogen Ion => NAD + Glycerol 3-phosphate; catalyst: Glycerol-3-phosphate dehydrogenase [NAD(+)], cytoplasmic (Gpd1l)
2. Myristoleoyl-CoA + Glycerol 3-phosphate => Coenzyme A + LPA(14:1(9Z)/0:0); catalyst: Glycerol-3-phosphate acyltransferase 2, mitochondrial (Gpat2)
3. Transport: LPA(14:1(9Z)/0:0) [Mitochondrial Outer Membrane] => LPA(14:1(9Z)/0:0) [Endoplasmic Reticulum Membrane]
4. gamma-Linolenoyl-CoA + LPA(14:1(9Z)/0:0) => Coenzyme A + PA(14:1(9Z)/18:3(6Z,9Z,12Z)); catalyst: 1-acylglycerol-3-phosphate O-acyltransferase 1
5. Water + PA(14:1(9Z)/18:3(6Z,9Z,12Z)) => DG(14:1(9Z)/18:3(6Z,9Z,12Z)/0:0) + Phosphate; catalyst: Lipin 2
6. Tetracosanoyl-CoA + DG(14:1(9Z)/18:3(6Z,9Z,12Z)/0:0) => Coenzyme A + TG(14:1(9Z)/18:3(6Z,9Z,12Z)/24:0); catalyst: Diacylglycerol O-acyltransferase (Dgat1)

## Linked pathways
Glycolysis via Dihydroxyacetone phosphate

## Proteins
Glycerol-3-phosphate dehydrogenase [NAD(+)] (Gpd1l, D3ZAP9); Glycerol-3-phosphate acyltransferase 2, mitochondrial (Gpat2, D3ZI76); 1-acylglycerol-3-phosphate O-acyltransferase 1; Lipin 2; Diacylglycerol O-acyltransferase 1 (Dgat1, Q9ERM3)

## Metabolites
Coenzyme A; DG(14:1(9Z)/18:3(6Z,9Z,12Z)/0:0); Dihydroxyacetone phosphate; Glycerol 3-phosphate; Hydrogen Ion; LPA(14:1(9Z)/0:0); Myristoleoyl-CoA; NAD; NADH; PA(14:1(9Z)/18:3(6Z,9Z,12Z)); Phosphate; TG(14:1(9Z)/18:3(6Z,9Z,12Z)/24:0); Tetracosanoyl-CoA; Water; gamma-Linolenoyl-CoA

## Description
A triglyceride (TG, triacylglycerol, TAG, or triacylglyceride) is an ester derived from glycerol and three fatty acids. Triglycerides are the main constituents of body fat in humans and other animals, as well as vegetable fat. They are also present in the blood to enable the bidirectional transference of adipose fat and blood glucose from the liver, and are a major component of human skin oils (Wikipedia). De novo biosynthesis of triglycerides is also known as the phosphatidic acid pathway, and it is mainly associated with the liver and adipose tissue. All membrane-localized enzymes are coloured dark green in the image. First, dihydroxyacetone phosphate (or glycerone phosphate) from glycolysis is used by the cytosolic enzyme glycerol-3-phosphate dehydrogenase [NAD(+)] to synthesize sn-glycerol 3-phosphate. Second, the mitochondrial outer membrane enzyme glycerol-3-phosphate acyltransferase esterifies an acyl-group to the sn-1 position of sn-glycerol 3-phosphate to form 1-acyl-sn-glycerol 3-phosphate (lysophosphatidic acid or LPA). The next three steps are localized to the endoplasmic reticulum membrane. The enzyme 1-acyl-sn-glycerol-3-phosphate acyltransferase converts LPA into phosphatidic acid (1,2-diacyl-sn-glycerol 3-phosphate) by esterifying an acyl-group to the sn-2 position of the glycerol backbone. Next, magnesium-dependent phosphatidate phosphatase catalyzes the conversion of phosphatidic acid into diacylglycerol. Last, the enzyme diacylglycerol O-acyltransferase synthesizes triacylglycerol from diacylglycerol and a fatty acyl-CoA.

## References
PMID 15057822, PMID 22673903

Pathway: De Novo Triacylglycerol Biosynthesis TG(14:1(9Z)/18:3(6Z,9Z,12Z)/24:0) (SMP0088564, PW089583)